218496.4 (emmamglass/PATHGENN): Riboflavin metabolism
Organism: Tropheryma whipplei TW08/27
9 reactions and 9 genes.
The model file names no subsystems; reactions are grouped by the subsystem or pathway that their identifiers have in BiGG, VMH, KEGG or MetaCyc, so a group may be only a fragment of its pathway.
Identifiers like twh:TWT_689 are KEGG genes, often of other species, which seem to stand in for this genome's matching genes.

- D-Ribulose5-phosphate → 3-4-dihydroxy-2-butanone4-phosphate + Formate + H+ in the cytosol. 3,4-Dihydroxy-2-butanone 4-phosphate synthase (EC 4.1.99.12), encoded by twh:TWT_689.
- 4--1-D-Ribitylamino-5-aminouracil + 3-4-dihydroxy-2-butanone4-phosphate → 6-7-Dimethyl-8--1-D-ribityllumazine + 2 H2O + Phosphate + H+ in the cytosol. 5-amino-6-(D-ribitylamino)uracil butanedionetransferase (EC 2.5.1.78), encoded by twh:TWT_691.
- H+ + 2 6-7-Dimethyl-8--1-D-ribityllumazine → Riboflavin + 4--1-D-Ribitylamino-5-aminouracil in the cytosol. 6,7-Dimethyl-8-(1-D-ribityl)lumazine:6,7-dimethyl-8-(1-D-ribityl) (EC 2.5.1.9), encoded by tws:TW707.
- Riboflavin + ATP ⇌ FMN + ADP in the cytosol. ATP:riboflavin 5'-phosphotransferase (EC 2.7.1.26), encoded by tws:TW180 or sbr:SY1_23010.
- ATP + FMN → FAD + PPi in the cytosol. ATP:FMN adenylyltransferase (EC 2.7.7.2), encoded by tws:TW180 or sbr:SY1_23010.
- 3 H2O + GTP → 2,5-Diamino-6-(5'-phosphoribosylamino)-4-pyrimidineone + PPi + Formate + 3 H+ in the cytosol. GTP 7,8-8,9-dihydrolase (diphosphate-forming) (EC 3.5.4.25), encoded by twh:TWT_690.
- H2O + H+ + 2,5-Diamino-6-(5'-phosphoribosylamino)-4-pyrimidineone → 5-Amino-6--5-phosphoribosylaminouracil + NH3 in the cytosol. 2,5-Diamino-6-hydroxy-4-(5-phosphoribosylamino)-pyrimidine 2-aminohydrolase (EC 3.5.4.26), encoded by tws:TW706.
- 5-Amino-6--5-phosphoribitylaminouracil + NADP ⇌ NADPH + H+ + 5-Amino-6--5-phosphoribosylaminouracil in the cytosol. 5-Amino-6-(5-Phosphoribitylamino)Uracil:Nadp+ 1'-Oxidoreductase (EC 1.1.1.193), encoded by tws:TW706 or twh:TWT_392.
- H2O + 5-Amino-6--5-phosphoribitylaminouracil → Phosphate + 4--1-D-Ribitylamino-5-aminouracil in the cytosol. 5-amino-6-(5-phosphoribitylamino)uracil phosphatase (EC 3.1.3.-, 3.1.3.104), encoded by malk:MalAC0309_0412.